Cardiolipin Biosynthesis CL(16:0/18:1(9Z)/18:1(9Z)/18:3(9Z,12Z,15Z)) (SMP0083635, PW084653)

Organism: Caenorhabditis elegans
Category: Metabolite Pathway / Metabolic

Description:
Cardiolipin (CL) is an important component of the inner mitochondrial membrane where it constitutes about 20% of the total lipid composition. It is essential for the optimal function of numerous enzymes that are involved in mitochondrial energy metabolism (Wikipedia). Cardiolipin biosynthesis occurs mainly in the mitochondria, but there also exists an alternative synthesis route for CDP-diacylglycerol that takes place in the endoplasmic reticulum. This second route may supplement this pathway. All membrane-localized enzymes are coloured dark green in the image. First, dihydroxyacetone phosphate (or glycerone phosphate) from glycolysis is used by the cytosolic enzyme glycerol-3-phosphate dehydrogenase [NAD(+)] to synthesize sn-glycerol 3-phosphate. Second, the mitochondrial outer membrane enzyme glycerol-3-phosphate acyltransferase esterifies an acyl-group to the sn-1 position of sn-glycerol 3-phosphate to form 1-acyl-sn-glycerol 3-phosphate (lysophosphatidic acid or LPA). Third, the enzyme 1-acyl-sn-glycerol-3-phosphate acyltransferase converts LPA into phosphatidic acid (PA or 1,2-diacyl-sn-glycerol 3-phosphate) by esterifying an acyl-group to the sn-2 position of the glycerol backbone. PA is then transferred to the inner mitochondrial membrane to continue cardiolipin synthesis. Fourth, magnesium-dependent phosphatidate cytidylyltransferase catalyzes the conversion of PA into CDP-diacylglycerol. Fifth, CDP-diacylglycerol--glycerol-3-phosphate 3-phosphatidyltransferase synthesizes phosphatidylglycerophosphate (PGP). Sixth, phosphatidylglycerophosphatase and protein-tyrosine phosphatase dephosphorylates PGP to form phosphatidylglycerol (PG). Last, cardiolipin synthase catalyzes the synthesis of cardiolipin by transferring a phosphatidyl group from a second CDP-diacylglycerol to PG.

Reactions and transport:
1. NADH + Dihydroxyacetone phosphate + Hydrogen Ion => NAD + Glycerol 3-phosphate; catalyst: Glycerol-3-phosphate dehydrogenase [NAD(+)], cytoplasmic (gpdh-2)
2. Palmityl-CoA + Glycerol 3-phosphate => Coenzyme A + LPA(16:0/0:0); catalyst: Probable glycerol-3-phosphate acyltransferase, mitochondrial (acl-6)
3. Oleoyl-CoA + LPA(16:0/0:0) => Coenzyme A + PA(16:0/18:1(9Z)); catalyst: Putative 1-acyl-sn-glycerol-3-phosphate acyltransferase acl-1 (acl-1)
4. Transport: PA(16:0/18:1(9Z)) [Mitochondrial Outer Membrane] => PA(16:0/18:1(9Z)) [Mitochondrial Inner Membrane]
5. PA(16:0/18:1(9Z)) + Cytidine triphosphate => CDP-DG(16:0/18:1(9Z)) + Pyrophosphate; catalyst: Phosphatidate cytidylyltransferase (cdgs-1); EC 2.7.7.41
6. CDP-DG(16:0/18:1(9Z)) + Glycerol 3-phosphate => Cytidine monophosphate + PGP(16:0/18:1(9Z)); catalyst: CDP-diacylglycerol--glycerol-3-phosphate 3-phosphatidyltransferase (pgs-1); EC 2.7.8.5
7. Water + PGP(16:0/18:1(9Z)) => PG(16:0/18:1(9Z)) + Phosphate; catalyst: Uncharacterized protein (F13D11.3)
8. CDP-DG(18:1(9Z)/18:3(9Z,12Z,15Z)) + PG(16:0/18:1(9Z)) => Cytidine monophosphate + CL(16:0/18:1(9Z)/18:1(9Z)/18:3(9Z,12Z,15Z)); catalyst: Probable cardiolipin synthase (CMP-forming) (crls-1)

Linked pathways:
Glycolysis via Dihydroxyacetone phosphate

Proteins:
Probable glycerol-3-phosphate dehydrogenase 2 (gpdh-2, P34517); Probable cardiolipin synthase (CMP-forming) (crls-1, O01916); Uncharacterized protein (F13D11.3, Q19388); CDP-diacylglycerol--glycerol-3-phosphate 3-phosphatidyltransferase (pgs-1, Q9BL79); Phosphatidate cytidylyltransferase (cdgs-1, P53439); Putative 1-acyl-sn-glycerol-3-phosphate acyltransferase acl-1 (acl-1, Q93841); Probable glycerol-3-phosphate acyltransferase, mitochondrial (acl-6, Q22949)

Metabolites:
CDP-DG(16:0/18:1(9Z)); CDP-DG(18:1(9Z)/18:3(9Z,12Z,15Z)); CL(16:0/18:1(9Z)/18:1(9Z)/18:3(9Z,12Z,15Z)); Coenzyme A; Cytidine monophosphate; Cytidine triphosphate; Dihydroxyacetone phosphate; Glycerol 3-phosphate; Hydrogen Ion; LPA(16:0/0:0); NAD; NADH; Oleoyl-CoA; PA(16:0/18:1(9Z)); PG(16:0/18:1(9Z)); PGP(16:0/18:1(9Z)); Palmityl-CoA; Phosphate; Pyrophosphate; Water

References:
PMID 22409430, PMID 28978773, PMID 26121959, PMID 7906398, PMID 9851916, PMID 24449268